Pathway: Biosynthesis of secondary metabolites - Coffea arabica (coffee) (part 1 of 2)
KEGG pathway carb01110
Organism: Coffea arabica (coffee) (Eukaryotes > Plants > Eudicots > Madder family)
Projected from a reference pathway through KEGG orthologs, so not all of it need apply to this organism.
Only part of this genome's gene assignments is listed here.
Class: Pathway map

[Phylloquinone biosynthesis, chorismate (+ phytyl-PP) => phylloquinol (module M00932, complete in this genome)]
(1) Chorismate <=> Isochorismate (R01717, EC 5.4.4.2). Catalysed by menaquinone-specific isochorismate synthase: 113741375; isochorismate synthase / 2-succinyl-5-enolpyruvyl-6-hydroxy-3-cyclohexene-1-carboxylate synthase / 2-succinyl-6-hydroxy-2,4-cyclohexadiene-1-carboxylate synthase / o-succinylbenzoate synthase: 113716228, 113716230, 140004547.
(2) Isochorismate <=> 2-Succinyl-5-enolpyruvyl-6-hydroxy-3-cyclohexene-1-carboxylate. Isochorismate + 2-Oxoglutarate <=> 2-Succinyl-5-enolpyruvyl-6-hydroxy-3-cyclohexene-1-carboxylate + CO2 (R08165, EC 2.2.1.9). Catalysed by isochorismate synthase / 2-succinyl-5-enolpyruvyl-6-hydroxy-3-cyclohexene-1-carboxylate synthase / 2-succinyl-6-hydroxy-2,4-cyclohexadiene-1-carboxylate synthase / o-succinylbenzoate synthase: 113716228, 113716230, 140004547.
(3) 2-Succinyl-5-enolpyruvyl-6-hydroxy-3-cyclohexene-1-carboxylate <=> (1R,6R)-6-Hydroxy-2-succinylcyclohexa-2,4-diene-1-carboxylate. 2-Succinyl-5-enolpyruvyl-6-hydroxy-3-cyclohexene-1-carboxylate <=> (1R,6R)-6-Hydroxy-2-succinylcyclohexa-2,4-diene-1-carboxylate + Pyruvate (R08166, EC 4.2.99.20). Catalysed by isochorismate synthase / 2-succinyl-5-enolpyruvyl-6-hydroxy-3-cyclohexene-1-carboxylate synthase / 2-succinyl-6-hydroxy-2,4-cyclohexadiene-1-carboxylate synthase / o-succinylbenzoate synthase: 113716228, 113716230, 140004547.
(4) (1R,6R)-6-Hydroxy-2-succinylcyclohexa-2,4-diene-1-carboxylate <=> 2-Succinylbenzoate. 2-Succinylbenzoate + H2O <=> (1R,6R)-6-Hydroxy-2-succinylcyclohexa-2,4-diene-1-carboxylate (R04031, EC 4.2.1.113). Catalysed by isochorismate synthase / 2-succinyl-5-enolpyruvyl-6-hydroxy-3-cyclohexene-1-carboxylate synthase / 2-succinyl-6-hydroxy-2,4-cyclohexadiene-1-carboxylate synthase / o-succinylbenzoate synthase: 113716228, 113716230, 140004547.
(5) 2-Succinylbenzoate <=> 2-Succinylbenzoyl-CoA. ATP + 2-Succinylbenzoate + CoA <=> AMP + Diphosphate + 2-Succinylbenzoyl-CoA (R04030, EC 6.2.1.26). Catalysed by o-succinylbenzoate---CoA ligase: 113709104, 140014839.
(6) 2-Succinylbenzoyl-CoA <=> 1,4-Dihydroxy-2-naphthoyl-CoA. Reaction R07263.
(7) 1,4-Dihydroxy-2-naphthoyl-CoA <=> 1,4-Dihydroxy-2-naphthoate. 1,4-Dihydroxy-2-naphthoyl-CoA + H2O <=> 1,4-Dihydroxy-2-naphthoate + CoA (R07262, EC 3.1.2.28). Catalysed by 1,4-dihydroxy-2-naphthoyl-CoA hydrolase: 113702670.
(8) 1,4-Dihydroxy-2-naphthoate => 2-Carboxy-1,4-naphthoquinone. Reaction R12254.
(9) 2-Carboxy-1,4-naphthoquinone + Phytyl diphosphate <=> 2-Phytyl-1,4-naphthoquinone. Phytyl diphosphate + 2-Carboxy-1,4-naphthoquinone <=> 2-Phytyl-1,4-naphthoquinone + Diphosphate + CO2 (R12255, EC 2.5.1.130). Catalysed by 2-carboxy-1,4-naphthoquinone phytyltransferase: 113731629.
(10) 2-Phytyl-1,4-naphthoquinone <=> Demethylphylloquinol. Reaction R11061.
(11) Demethylphylloquinol <=> Phylloquinol. Reaction R04994.

[Crocin biosynthesis, crocetin => crocin (module M00900, complete in this genome)]
(1) Crocetin <=> beta-D-Glucosyl crocetin. UDP-glucose + Crocetin <=> UDP + beta-D-Glucosyl crocetin (R09757, EC 2.4.1.271). Catalysed by crocetin glucosyltransferase: 113734539, 113734543, 113734544, 113735542, 113736400, 113736895, 113737317.
(2) beta-D-Glucosyl crocetin <=> beta-D-Gentiobiosyl crocetin. UDP-glucose + beta-D-Glucosyl crocetin <=> UDP + beta-D-Gentiobiosyl crocetin (R10988, EC 2.4.1.330). Catalysed by beta-D-glucosyl crocetin beta-1,6-glucosyltransferase: 113721753.
(3) beta-D-Gentiobiosyl crocetin <=> trans-Crocetin (beta-D-glucosyl) (beta-D-gentibiosyl) ester. UDP-glucose + beta-D-Gentiobiosyl crocetin <=> UDP + trans-Crocetin (beta-D-glucosyl) (beta-D-gentibiosyl) ester (R09759, EC 2.4.1.271). Catalysed by crocetin glucosyltransferase: 113734539, 113734543, 113734544, 113735542, 113736400, 113736895, 113737317.
(4) From the product of step 1: beta-D-Glucosyl crocetin <=> Bis(beta-D-glucosyl) crocetin. UDP-glucose + beta-D-Glucosyl crocetin <=> UDP + Bis(beta-D-glucosyl) crocetin (R09758, EC 2.4.1.271). Catalysed by crocetin glucosyltransferase: 113734539, 113734543, 113734544, 113735542, 113736400, 113736895, 113737317.
(5) Bis(beta-D-glucosyl) crocetin <=> trans-Crocetin (beta-D-glucosyl) (beta-D-gentibiosyl) ester. UDP-glucose + Bis(beta-D-glucosyl) crocetin <=> UDP + trans-Crocetin (beta-D-glucosyl) (beta-D-gentibiosyl) ester (R10989, EC 2.4.1.330). Catalysed by beta-D-glucosyl crocetin beta-1,6-glucosyltransferase: 113721753.
(6) trans-Crocetin (beta-D-glucosyl) (beta-D-gentibiosyl) ester <=> Crocin. UDP-glucose + trans-Crocetin (beta-D-glucosyl) (beta-D-gentibiosyl) ester <=> UDP + Crocin (R10990, EC 2.4.1.330). Catalysed by beta-D-glucosyl crocetin beta-1,6-glucosyltransferase: 113721753.

[Lysine biosynthesis, DAP aminotransferase pathway, aspartate => lysine (module M00527, complete in this genome)]
(1) L-Aspartate <=> 4-Phospho-L-aspartate. ATP + L-Aspartate <=> ADP + 4-Phospho-L-aspartate (R00480, EC 2.7.2.4). Catalysed by aspartate kinase: 113723034.
(2) 4-Phospho-L-aspartate <=> L-Aspartate 4-semialdehyde. L-Aspartate 4-semialdehyde + Orthophosphate + NADP+ <=> 4-Phospho-L-aspartate + NADPH + H+ (R02291, EC 1.2.1.11). Catalysed by aspartate-semialdehyde dehydrogenase: 140016885.
(3) L-Aspartate 4-semialdehyde <=> (2S,4S)-4-Hydroxy-2,3,4,5-tetrahydrodipicolinate. Reaction R10147.
(4) (2S,4S)-4-Hydroxy-2,3,4,5-tetrahydrodipicolinate <=> 2,3,4,5-Tetrahydrodipicolinate. 2,3,4,5-Tetrahydrodipicolinate + NAD+ + H2O <=> (2S,4S)-4-Hydroxy-2,3,4,5-tetrahydrodipicolinate + NADH + H+ (R04198, EC 1.17.1.8). Catalysed by 4-hydroxy-tetrahydrodipicolinate reductase: 113736585. Alternatively: 2,3,4,5-Tetrahydrodipicolinate + NADP+ + H2O <=> (2S,4S)-4-Hydroxy-2,3,4,5-tetrahydrodipicolinate + NADPH + H+ (R04199, EC 1.17.1.8). Catalysed by 4-hydroxy-tetrahydrodipicolinate reductase: 113736585.
(5) 2,3,4,5-Tetrahydrodipicolinate <=> LL-2,6-Diaminoheptanedioate. Reaction R07613.
(6) LL-2,6-Diaminoheptanedioate <=> meso-2,6-Diaminoheptanedioate. Reaction R02735.
(7) meso-2,6-Diaminoheptanedioate <=> L-Lysine. meso-2,6-Diaminoheptanedioate <=> L-Lysine + CO2 (R00451, EC 4.1.1.20). Catalysed by diaminopimelate decarboxylase: 113726289, 113731267.

[C10-C20 isoprenoid biosynthesis, bacteria (module M00364, complete in this genome)]
(1) Dimethylallyl diphosphate + Isopentenyl diphosphate <=> Geranyl diphosphate. Dimethylallyl diphosphate + Isopentenyl diphosphate <=> Diphosphate + Geranyl diphosphate (R01658, EC 2.5.1.1). Catalysed by farnesyl diphosphate synthase: 140014399; geranylgeranyl diphosphate synthase, type II: 113690509, 113699267, 113701217, 113711043.
(2) Geranyl diphosphate + Isopentenyl diphosphate <=> trans,trans-Farnesyl diphosphate. Geranyl diphosphate + Isopentenyl diphosphate <=> Diphosphate + trans,trans-Farnesyl diphosphate (R02003, EC 2.5.1.10). Catalysed by farnesyl diphosphate synthase: 140014399; geranylgeranyl diphosphate synthase, type II: 113690509, 113699267, 113701217, 113711043.
(3) trans,trans-Farnesyl diphosphate + Isopentenyl diphosphate <=> Geranylgeranyl diphosphate. trans,trans-Farnesyl diphosphate + Isopentenyl diphosphate <=> Diphosphate + Geranylgeranyl diphosphate (R02061, EC 2.5.1.29). Catalysed by geranylgeranyl diphosphate synthase, type II: 113690509, 113699267, 113701217, 113711043.

[Photorespiration (module M00532, partly present)]
(1) D-Ribulose 1,5-bisphosphate <=> 2-Phosphoglycolate + 3-Phospho-D-glycerate. D-Ribulose 1,5-bisphosphate + Oxygen <=> 3-Phospho-D-glycerate + 2-Phosphoglycolate (R03140, EC 4.1.1.39). Catalysed by ribulose-bisphosphate carboxylase large chain: rbcL (4421771); ribulose-bisphosphate carboxylase small chain: 113698165.
(2) 2-Phosphoglycolate <=> Glycolate. 2-Phosphoglycolate + H2O <=> Glycolate + Orthophosphate (R01334, EC 3.1.3.18). Catalysed by phosphoglycolate phosphatase: 113708826, 113708992.
(3) Glycolate + Oxygen <=> Glyoxylate + Hydrogen peroxide. Reaction R00475.
(4) Hydrogen peroxide <=> Oxygen. 2 Hydrogen peroxide <=> Oxygen + 2 H2O (R00009, EC 1.11.1.6). Catalysed by catalase: 113698290, 113701308, 140016067.
(5) From the product of step 3: Glyoxylate + L-Glutamate <=> 2-Oxoglutarate + Glycine. Glycine + 2-Oxoglutarate <=> Glyoxylate + L-Glutamate (R00372, EC 2.6.1.44). Catalysed by alanine-glyoxylate transaminase / serine-glyoxylate transaminase / serine-pyruvate transaminase: 113702507.
* Alternative to step 5: Glyoxylate => Glycine. L-Alanine + Glyoxylate <=> Pyruvate + Glycine (R00369, EC 2.6.1.44). Catalysed by alanine-glyoxylate transaminase / serine-glyoxylate transaminase / serine-pyruvate transaminase: 113702507.
(6) Glycine <=> L-Serine. Reaction R00945.
(7) L-Serine + Glyoxylate <=> Hydroxypyruvate + Glycine (R00588, EC 2.6.1.45). Catalysed by alanine-glyoxylate transaminase / serine-glyoxylate transaminase / serine-pyruvate transaminase: 113702507.
(8) Hydroxypyruvate <=> D-Glycerate. D-Glycerate + NAD+ <=> Hydroxypyruvate + NADH + H+ (R01388, EC 1.1.1.29). Catalysed by glycerate dehydrogenase: 113710402. Alternatively: D-Glycerate + NADP+ <=> Hydroxypyruvate + NADPH + H+ (R01392, EC 1.1.1.79). Catalysed by glyoxylate/succinic semialdehyde reductase: 113731792, 113742729, 140003694.
(9) D-Glycerate <=> 3-Phospho-D-glycerate. ATP + D-Glycerate <=> ADP + 3-Phospho-D-glycerate (R01514, EC 2.7.1.31). Catalysed by D-glycerate 3-kinase: 140003799.
(10) From the product of step 7: Glycine <=> Ammonia. Glycine + Tetrahydrofolate + NAD+ <=> 5,10-Methylenetetrahydrofolate + Ammonia + CO2 + NADH + H+ (R01221, EC 1.4.1.27). Catalysed by glycine cleavage system T protein (aminomethyltransferase): 113708606.

[Threonine biosynthesis, aspartate => homoserine => threonine (module M00018, partly present)]
(1) L-Aspartate <=> 4-Phospho-L-aspartate. Reaction R00480 (113723034), as in step 1 of module M00527.
(2) 4-Phospho-L-aspartate <=> L-Aspartate 4-semialdehyde. Reaction R02291 (140016885), as in step 2 of module M00527.
(3) L-Aspartate 4-semialdehyde <=> L-Homoserine. Reaction R01773 or R01775.
(4) L-Homoserine <=> O-Phospho-L-homoserine. ATP + L-Homoserine <=> ADP + O-Phospho-L-homoserine (R01771, EC 2.7.1.39). Catalysed by homoserine kinase: 113717165, 113719551.
(5) O-Phospho-L-homoserine <=> L-Threonine. O-Phospho-L-homoserine + H2O <=> L-Threonine + Orthophosphate (R01466, EC 4.2.3.1). Catalysed by threonine synthase: 113695489.

[Melatonin biosynthesis, plants, tryptophan => serotonin => melatonin (module M00936, partly present)]
(1) L-Tryptophan <=> Tryptamine. L-Tryptophan <=> Tryptamine + CO2 (R00685, EC 4.1.1.105, 4.1.1.28). Catalysed by aromatic-L-amino-acid/L-tryptophan decarboxylase: 113690089, 113707994, 113714399, 113717860.
(2) Tryptamine <=> Serotonin. Reaction R12659.
(3) Serotonin <=> N-Acetylserotonin. Reaction R02911.
(4) N-Acetylserotonin <=> Melatonin. S-Adenosyl-L-methionine + N-Acetylserotonin <=> S-Adenosyl-L-homocysteine + Melatonin (R03130, EC 2.1.1.4). Catalysed by caffeic acid 3-O-methyltransferase / acetylserotonin O-methyltransferase / flavone 3'-O-methyltransferase: 113689968, 113691019, 113717575, 113722633, 113733046, 113733132, 113741299.

[Further reactions]
* Cycloartenol <=> 24-Methylidenecycloartanol. Cycloartenol + S-Adenosyl-L-methionine <=> 24-Methylidenecycloartanol + S-Adenosyl-L-homocysteine (R07481, EC 2.1.1.41). Catalysed by sterol 24-C-methyltransferase: 113732284.
* Cycloeucalenol <=> Obtusifoliol (R03775, EC 5.5.1.9). Catalysed by cycloeucalenol cycloisomerase: 113702265.
* Zymosterol <=> Fecosterol. S-Adenosyl-L-methionine + Zymosterol <=> S-Adenosyl-L-homocysteine + Fecosterol (R04427, EC 2.1.1.41). Catalysed by sterol 24-C-methyltransferase: 113732284.
* 13(S)-HPOT <=> (9Z,15Z)-(13S)-12,13-Epoxyoctadeca-9,11,15-trienoic acid. 13(S)-HPOT <=> (9Z,15Z)-(13S)-12,13-Epoxyoctadeca-9,11,15-trienoic acid + H2O (R07863, EC 4.2.1.92). Catalysed by hydroperoxide dehydratase: 113712420, 113714737, 113731347.
* (9S,13S,15Z)-12-Oxophyto-10,15-dienoate <=> (9S,13S,15Z)-12-Oxo-10,11-dihydrophyto-15-enoate. (9S,13S,15Z)-12-Oxo-10,11-dihydrophyto-15-enoate + NADP+ <=> (9S,13S,15Z)-12-Oxophyto-10,15-dienoate + NADPH + H+ (R03401, EC 1.3.1.42). Catalysed by 12-oxophytodienoic acid reductase: 113713732.
* (9S,13S,15Z)-12-Oxo-10,11-dihydrophyto-15-enoate <=> OPC8-CoA. ATP + (9S,13S,15Z)-12-Oxo-10,11-dihydrophyto-15-enoate + CoA <=> AMP + Diphosphate + OPC8-CoA (R07887, EC 6.2.1.-). Catalysed by OPC-8:0 CoA ligase 1: 113723848, 113728511.
* 3-Oxo-OPC8-CoA <=> OPC6-CoA. OPC6-CoA + Acetyl-CoA <=> CoA + 3-Oxo-OPC8-CoA (R07891, EC 2.3.1.16). Catalysed by acetyl-CoA acyltransferase 1: 113734414.
* 3-Oxo-OPC6-CoA <=> OPC4-CoA. OPC4-CoA + Acetyl-CoA <=> CoA + 3-Oxo-OPC6-CoA (R07895, EC 2.3.1.16). Catalysed by acetyl-CoA acyltransferase 1: 113734414.
* 3-Oxo-OPC4-CoA <=> (+)-7-Isojasmonic acid CoA. (+)-7-Isojasmonic acid CoA + Acetyl-CoA <=> CoA + 3-Oxo-OPC4-CoA (R07899, EC 2.3.1.16). Catalysed by acetyl-CoA acyltransferase 1: 113734414.
* 4-Coumarate <=> p-Coumaroyl-CoA. ATP + 4-Coumarate + CoA <=> AMP + Diphosphate + p-Coumaroyl-CoA (R01616, EC 6.2.1.12). Catalysed by 4-coumarate--CoA ligase: 113699430, 113739808.
* p-Coumaroyl-CoA <=> 4-Coumaroylshikimate. p-Coumaroyl-CoA + Shikimate <=> CoA + 4-Coumaroylshikimate (R02416, EC 2.3.1.133). Catalysed by shikimate O-hydroxycinnamoyltransferase: 113687255, 113687267, 113689288, 140035049.
* 5-O-Caffeoylshikimic acid <=> Caffeoyl-CoA. 5-O-Caffeoylshikimic acid + CoA <=> Caffeoyl-CoA + Shikimate (R07433, EC 2.3.1.133). Catalysed by shikimate O-hydroxycinnamoyltransferase: 113687255, 113687267, 113689288, 140035049.
* Coniferyl aldehyde <=> 5-Hydroxyconiferaldehyde. Coniferyl aldehyde + NADPH + H+ + Oxygen <=> 5-Hydroxyconiferaldehyde + NADP+ + H2O (R06572, EC 1.14.13.-). Catalysed by ferulate-5-hydroxylase: 113698140.
* 5-Hydroxyconiferaldehyde <=> Sinapoyl aldehyde. 5-Hydroxyconiferaldehyde + S-Adenosyl-L-methionine <=> Sinapoyl aldehyde + S-Adenosyl-L-homocysteine (R06576, EC 2.1.1.68). Catalysed by caffeic acid 3-O-methyltransferase / acetylserotonin O-methyltransferase / flavone 3'-O-methyltransferase: 113689968, 113691019, 113717575, 113722633, 113733046, 113733132, 113741299.
* ent-Copalyl diphosphate <=> ent-Kaurene. ent-Copalyl diphosphate <=> ent-Kaurene + Diphosphate (R05092, EC 4.2.3.19). Catalysed by ent-kaurene synthase: 113698610.
* Acetyl-CoA <=> Acetoacetyl-CoA. 2 Acetyl-CoA <=> CoA + Acetoacetyl-CoA (R00238, EC 2.3.1.16, 2.3.1.9). Catalysed by acetyl-CoA C-acetyltransferase: 140016064; acetyl-CoA acyltransferase 1: 113734414.
* Isopentenyl phosphate <=> Isopentenyl diphosphate. ATP + Isopentenyl phosphate <=> ADP + Isopentenyl diphosphate (R10093, EC 2.7.4.26). Catalysed by isopentenyl phosphate kinase: 113719084.
* Isopentenyl diphosphate <=> Dimethylallyl diphosphate (R01123, EC 5.3.3.2). Catalysed by isopentenyl-diphosphate Delta-isomerase: 113708766, 113709314.
* (S)-2,3-Epoxysqualene <=> beta-Amyrin (R06469, EC 5.4.99.39). Catalysed by beta-amyrin synthase: 113709139, 113723300.
* (R)-2,3-Dihydroxy-3-methylbutanoate <=> 3-Methyl-2-oxobutanoic acid. (R)-2,3-Dihydroxy-3-methylbutanoate <=> 3-Methyl-2-oxobutanoic acid + H2O (R04441, EC 4.2.1.9). Catalysed by dihydroxy-acid dehydratase: 113726906.
* 3-Methyl-2-oxobutanoic acid <=> L-Valine. L-Valine + 2-Oxoglutarate <=> 3-Methyl-2-oxobutanoic acid + L-Glutamate (R01214, EC 2.6.1.42). Catalysed by branched-chain amino acid aminotransferase: 113712776.
* (R)-2,3-Dihydroxy-3-methylpentanoate <=> (S)-3-Methyl-2-oxopentanoic acid. (R)-2,3-Dihydroxy-3-methylpentanoate <=> (S)-3-Methyl-2-oxopentanoic acid + H2O (R05070, EC 4.2.1.9). Catalysed by dihydroxy-acid dehydratase: 113726906.
* (S)-3-Methyl-2-oxopentanoic acid <=> L-Isoleucine. L-Isoleucine + 2-Oxoglutarate <=> (S)-3-Methyl-2-oxopentanoic acid + L-Glutamate (R02199, EC 2.6.1.42). Catalysed by branched-chain amino acid aminotransferase: 113712776.
* N-(5'-Phospho-D-1'-ribulosylformimino)-5-amino-1-(5''-phospho-D-ribosyl)-4-imidazolecarboxamide <=> D-erythro-1-(Imidazol-4-yl)glycerol 3-phosphate. N-(5'-Phospho-D-1'-ribulosylformimino)-5-amino-1-(5''-phospho-D-ribosyl)-4-imidazolecarboxamide + L-Glutamine <=> D-erythro-1-(Imidazol-4-yl)glycerol 3-phosphate + 1-(5'-Phosphoribosyl)-5-amino-4-imidazolecarboxamide + L-Glutamate (R04558, EC 4.3.2.10). Catalysed by imidazole glycerol-phosphate synthase: 113688648, 113690525.
* 5-Aminolevulinate <=> Porphobilinogen. 2 5-Aminolevulinate <=> Porphobilinogen + 2 H2O (R00036, EC 4.2.1.24). Catalysed by porphobilinogen synthase: 113703773.
* Uroporphyrinogen III <=> Coproporphyrinogen III. Uroporphyrinogen III <=> Coproporphyrinogen III + 4 CO2 (R03197, EC 4.1.1.37). Catalysed by uroporphyrinogen decarboxylase: 113730268.
* (+)-Pinoresinol <=> Lariciresinol. Lariciresinol + NADP+ <=> (+)-Pinoresinol + NADPH + H+ (R10225, EC 1.23.1.1). Catalysed by pinoresinol/lariciresinol reductase: 113703279.
* Lariciresinol <=> Secoisolariciresinol. Secoisolariciresinol + NADP+ <=> Lariciresinol + NADPH + H+ (R10226, EC 1.23.1.2). Catalysed by pinoresinol/lariciresinol reductase: 113703279.
* GTP <=> 2,5-Diamino-6-(5-phospho-D-ribosylamino)pyrimidin-4(3H)-one. GTP + 4 H2O <=> Formate + 2,5-Diamino-6-(5-phospho-D-ribosylamino)pyrimidin-4(3H)-one + 2 Orthophosphate (R00425, EC 3.5.4.25). Catalysed by 3,4-dihydroxy 2-butanone 4-phosphate synthase / GTP cyclohydrolase II: 113726614, 113731635.
* 5-Amino-6-(5'-phospho-D-ribitylamino)uracil <=> 5-Amino-6-(1-D-ribitylamino)uracil. 5-Amino-6-(5'-phospho-D-ribitylamino)uracil + H2O <=> 5-Amino-6-(1-D-ribitylamino)uracil + Orthophosphate (R07280, EC 3.1.3.104). Catalysed by FMN hydrolase / 5-amino-6-(5-phospho-D-ribitylamino)uracil phosphatase: 113708745.
* D-Ribulose 5-phosphate <=> L-3,4-Dihydroxybutan-2-one 4-phosphate. D-Ribulose 5-phosphate <=> L-3,4-Dihydroxybutan-2-one 4-phosphate + Formate (R07281, EC 4.1.99.12). Catalysed by 3,4-dihydroxy 2-butanone 4-phosphate synthase / GTP cyclohydrolase II: 113726614, 113731635.
* Riboflavin <=> FMN. ATP + Riboflavin <=> ADP + FMN (R00549, EC 2.7.1.26). Catalysed by riboflavin kinase / FMN hydrolase: 113689528.
* 6-Deoxotyphasterol <=> 6-Deoxocastasterone. 6-Deoxotyphasterol + NADPH + H+ + Oxygen <=> 6-Deoxocastasterone + NADP+ + H2O (R07474, EC 1.14.-.-). Catalysed by typhasterol/6-deoxotyphasterol 2alpha-hydroxylase: 113699145, 113742325.
* D-Fructose 6-phosphate <=> D-Mannose 6-phosphate. D-Mannose 6-phosphate <=> D-Fructose 6-phosphate (R00772, EC 5.3.1.8). Catalysed by mannose-6-phosphate isomerase: 113699275.
* 3''-Deamino-3''-oxonicotianamine <=> 2'-Deoxymugineic acid. 2'-Deoxymugineic acid + NAD+ <=> 3''-Deamino-3''-oxonicotianamine + NADH + H+ (R07141, EC 1.1.1.285). Catalysed by 3''-deamino-3''-oxonicotianamine reductase: 113716453.
* 3''-Deamino-3''-oxonicotianamine <=> 2'-Deoxymugineic acid. 2'-Deoxymugineic acid + NADP+ <=> 3''-Deamino-3''-oxonicotianamine + NADPH + H+ (R07142, EC 1.1.1.285). Catalysed by 3''-deamino-3''-oxonicotianamine reductase: 113716453.
* 3-Dehydroquinate <=> 3-Dehydroshikimate. 3-Dehydroquinate <=> 3-Dehydroshikimate + H2O (R03084, EC 4.2.1.10). Catalysed by 3-dehydroquinate dehydratase / shikimate dehydrogenase: 113732748, 113734371.
* 3-Dehydroshikimate <=> Shikimate. Shikimate + NADP+ <=> 3-Dehydroshikimate + NADPH + H+ (R02413, EC 1.1.1.25). Catalysed by 3-dehydroquinate dehydratase / shikimate dehydrogenase: 113732748, 113734371.
* Acetyl-CoA + Oxaloacetate <=> Citrate. Citrate + CoA <=> Acetyl-CoA + H2O + Oxaloacetate (R00351, EC 2.3.3.1). Catalysed by citrate synthase: 113690611, 113732173.
* (S)-Malate <=> Oxaloacetate. (S)-Malate + NAD+ <=> Oxaloacetate + NADH + H+ (R00342, EC 1.1.1.37). Catalysed by malate dehydrogenase: 113688097, 140006134.
* D-Glucose 1-phosphate <=> ADP-glucose. ATP + D-Glucose 1-phosphate <=> Diphosphate + ADP-glucose (R00948, EC 2.7.7.27). Catalysed by glucose-1-phosphate adenylyltransferase: 113690351, 113710909, 113726294, 113734093.
* ADP-glucose <=> Amylose. ADP-glucose + Amylose <=> ADP + Amylose (R02421, EC 2.4.1.21). Catalysed by starch synthase: 113692694, 113709412, 113710223.
* Ammonia <=> L-Glutamine. ATP + L-Glutamate + Ammonia <=> ADP + Orthophosphate + L-Glutamine (R00253, EC 6.3.1.2). Catalysed by glutamine synthetase: 140010484.
* L-Glutamine <=> Carbamoyl phosphate. 2 ATP + L-Glutamine + HCO3- + H2O <=> 2 ADP + Orthophosphate + L-Glutamate + Carbamoyl phosphate (R00575, EC 6.3.5.5). Catalysed by carbamoyl-phosphate synthase large subunit: 113712830.
* Chorismate <=> Anthranilate. Chorismate + Ammonia <=> Anthranilate + Pyruvate + H2O (R00985, EC 4.1.3.27). Catalysed by anthranilate synthase component I: 113710945, 113730400.
* Chorismate <=> Anthranilate. Chorismate + L-Glutamine <=> Anthranilate + Pyruvate + L-Glutamate (R00986, EC 4.1.3.27). Catalysed by anthranilate synthase component I: 113710945, 113730400.
* L-Aspartate <=> beta-Alanine. L-Aspartate <=> beta-Alanine + CO2 (R00489, EC 4.1.1.15). Catalysed by glutamate decarboxylase: 113715653.
* Prephenate <=> Phenylpyruvate. Prephenate <=> Phenylpyruvate + H2O + CO2 (R01373, EC 4.2.1.51, 4.2.1.91). Catalysed by arogenate/prephenate dehydratase: 140003893.
* S-Adenosyl-L-methionine <=> 1-Aminocyclopropane-1-carboxylate. S-Adenosyl-L-methionine <=> 1-Aminocyclopropane-1-carboxylate + 5'-Methylthioadenosine (R00179, EC 4.4.1.14). Catalysed by 1-aminocyclopropane-1-carboxylate synthase: 113696289, 113715069.
* L-Arogenate <=> L-Tyrosine. L-Arogenate + NADP+ <=> L-Tyrosine + CO2 + NADPH + H+ (R00733, EC 1.3.1.78). Catalysed by arogenate dehydrogenase (NADP+), plant: 113730296.
* L-Arogenate <=> L-Phenylalanine. L-Arogenate <=> L-Phenylalanine + H2O + CO2 (R00691, EC 4.2.1.51, 4.2.1.91). Catalysed by arogenate/prephenate dehydratase: 140003893.
* O-Acetyl-L-serine + Hydrogen sulfide <=> L-Cysteine. O-Acetyl-L-serine + Hydrogen sulfide <=> L-Cysteine + Acetate (R00897, EC 2.5.1.47). Catalysed by cysteine synthase: 113727486, 113732690, 113735081, 140038302.
* Typhasterol <=> Castasterone. Typhasterol + NADPH + H+ + Oxygen <=> Castasterone + NADP+ + H2O (R07470, EC 1.14.-.-). Catalysed by typhasterol/6-deoxotyphasterol 2alpha-hydroxylase: 113699145, 113742325.
* trans,trans-Farnesyl diphosphate <=> ditrans,polycis-Polyprenyl diphosphate. trans,trans-Farnesyl diphosphate + n Isopentenyl diphosphate <=> ditrans,polycis-Polyprenyl diphosphate + n Diphosphate (R05556, EC 2.5.1.87). Catalysed by ditrans,polycis-polyprenyl diphosphate synthase: 140036699.
* Protein C-terminal S-farnesyl-L-cysteine <=> Protein C-terminal S-farnesyl-L-cysteine methyl ester. Protein C-terminal S-farnesyl-L-cysteine + Methanol <=> Protein C-terminal S-farnesyl-L-cysteine methyl ester + H2O (R09846, EC 3.1.1.-). Catalysed by prenylcysteine alpha-carboxyl methylesterase: 140004523.
* Acetyl-CoA + Oxaloacetate <=> Citrate. ATP + Citrate + CoA <=> ADP + Orthophosphate + Acetyl-CoA + Oxaloacetate (R00352, EC 2.3.3.8). Catalysed by ATP citrate (pro-S)-lyase: 140021708.
* Acetyl-CoA <=> Malonyl-CoA. ATP + Acetyl-CoA + HCO3- <=> ADP + Orthophosphate + Malonyl-CoA (R00742, EC 6.4.1.2). Catalysed by acetyl-CoA carboxylase carboxyl transferase subunit beta: accD (4421772); acetyl-CoA carboxylase biotin carboxyl carrier protein: 113710507.
* Propanoyl-CoA + Acetyl-CoA <=> 2-Methylacetoacetyl-CoA. Propanoyl-CoA + Acetyl-CoA <=> CoA + 2-Methylacetoacetyl-CoA (R00927, EC 2.3.1.16). Catalysed by acetyl-CoA acyltransferase 1: 113734414.
* cis-beta-D-Glucosyl-2-hydroxycinnamate <=> cis-2-Hydroxycinnamate. cis-beta-D-Glucosyl-2-hydroxycinnamate + H2O <=> cis-2-Hydroxycinnamate + D-Glucose (R04998, EC 3.2.1.21). Catalysed by beta-glucosidase: 113709650, 113717992, 113719255, 113722957, 113724154, 113724250, 113727051, 113728954, 113743739, 140016119; beta-glucosidase: 113730238, 113732612, 140035063; beta-glucosidase: 113718469, 113718693, 113718717, 140004049.
* trans-Cinnamate <=> Cinnamoyl-CoA. ATP + trans-Cinnamate + CoA <=> AMP + Diphosphate + Cinnamoyl-CoA (R02255, EC 6.2.1.12). Catalysed by 4-coumarate--CoA ligase: 113699430, 113739808.
* p-Coumaroyl-CoA <=> p-Coumaroyl quinic acid. p-Coumaroyl-CoA + Quinate <=> CoA + p-Coumaroyl quinic acid (R07432, EC 2.3.1.133). Catalysed by shikimate O-hydroxycinnamoyltransferase: 113687255, 113687267, 113689288, 140035049.
* Caffeoyl-CoA <=> Chlorogenate. Caffeoyl-CoA + Quinate <=> CoA + Chlorogenate (R01945, EC 2.3.1.133). Catalysed by shikimate O-hydroxycinnamoyltransferase: 113687255, 113687267, 113689288, 140035049.
* p-Coumaroyl-CoA <=> 2,4-Dihydroxycinnamoyl-CoA. p-Coumaroyl-CoA + 2-Oxoglutarate + Oxygen <=> 2,4-Dihydroxycinnamoyl-CoA + Succinate + CO2 (R12306, EC 1.14.11.62). Catalysed by feruloyl-CoA 6-hydroxylase / trans-4-coumaroyl-CoA 2-hydroxylase: 113720225, 113720227, 140038574, 140038576, 140038578.
* Very-long-chain acyl-CoA + Malonyl-CoA <=> Very-long-chain 3-oxoacyl-CoA. Very-long-chain acyl-CoA + Malonyl-CoA <=> Very-long-chain 3-oxoacyl-CoA + CO2 + CoA (R10825, EC 2.3.1.199). Catalysed by 3-ketoacyl-CoA synthase: 113709376, 113713493, 113725542, 113731278.
* 9(S)-HPOT <=> 9,10-EOT. 9(S)-HPOT <=> 9,10-EOT + H2O (R07865, EC 4.2.1.92). Catalysed by hydroperoxide dehydratase: 113712420, 113714737, 113731347.
* 3-Hexenal <=> 3-Hexenol. 3-Hexenal + NADH + H+ <=> 3-Hexenol + NAD+ (R10783, EC 1.1.1.1). Catalysed by alcohol dehydrogenase class-P: 113702405.
* Oxaloacetate <=> Phosphoenolpyruvate. ATP + Oxaloacetate <=> ADP + Phosphoenolpyruvate + CO2 (R00341, EC 4.1.1.49). Catalysed by phosphoenolpyruvate carboxykinase (ATP): 113701972, 113712864.
* Pyruvate <=> Phosphoenolpyruvate. ATP + Pyruvate <=> ADP + Phosphoenolpyruvate (R00200, EC 2.7.1.40). Catalysed by pyruvate kinase: 113695213, 113695717, 113697017, 113716325, 113717851, 140013257.
* Pyruvate <=> Acetyl-CoA. Pyruvate + CoA + NAD+ <=> Acetyl-CoA + CO2 + NADH + H+ (R00209, EC 1.2.1.104). Catalysed by pyruvate dehydrogenase E1 component subunit alpha: 113716910, 113728221; pyruvate dehydrogenase E1 component subunit beta: 113691065, 113742351; pyruvate dehydrogenase E2 component (dihydrolipoyllysine-residue acetyltransferase): 113695530, 113711881, 113730727.
* Caffeate <=> Caffeoyl-CoA. ATP + Caffeate + CoA <=> AMP + Diphosphate + Caffeoyl-CoA (R01943, EC 6.2.1.12). Catalysed by 4-coumarate--CoA ligase: 113699430, 113739808.
* Caffeate <=> Ferulate. S-Adenosyl-L-methionine + Caffeate <=> S-Adenosyl-L-homocysteine + Ferulate (R03366, EC 2.1.1.68). Catalysed by caffeic acid 3-O-methyltransferase / acetylserotonin O-methyltransferase / flavone 3'-O-methyltransferase: 113689968, 113691019, 113717575, 113722633, 113733046, 113733132, 113741299.
* Ferulate <=> Feruloyl-CoA. ATP + Ferulate + CoA <=> AMP + Diphosphate + Feruloyl-CoA (R02194, EC 6.2.1.12). Catalysed by 4-coumarate--CoA ligase: 113699430, 113739808.
